Pentose and glucuronate interconversions in Lactiplantibacillus plantarum
Subsystem of Lactobacillus plantarum strain JSA22 (Tjmoutinho/Lactobacillus), a genome-scale metabolic model of Lactiplantibacillus plantarum. It holds 12 reactions and 17 genes.
The model file names no subsystems; reactions are grouped by the subsystem or pathway that their identifiers have in BiGG, VMH, KEGG or MetaCyc, so a group may be only a fragment of its pathway.

reaction | equation | compartment | EC | gene rule | PMID
rxn01385_c: Xylitol:NAD+ 2-oxidoreductase (D-xylulose-forming) | NAD + Xylitol <-> NADH + H+ + D-Lyxulose | cytosol | 1.1.1.9 | 1590_._306_._peg_._1721 | -
rxn01044_c: D-xylose aldose-ketose-isomerase | Xylose <-> D-Lyxulose | cytosol | 5.3.1.5 | 1590_._306_._peg_._2305 | -
rxn01114_c: ATP:D-ribulose 5-phosphotransferase | ATP + D-Ribulose <-> ADP + H+ + D-Ribulose5-phosphate | cytosol | 2.7.1.16, 2.7.1.47 | 1590_._306_._peg_._3203 or 1590_._306_._peg_._121 | -
rxn00213_c: UTP:alpha-D-glucose-1-phosphate uridylyltransferase | UTP + Glucose-1-phosphate <-> PPi + UDP-glucose | cytosol | 2.7.7.9 | 1590_._306_._peg_._752 | -
rxn05122_c: rxn05122 | H2O + Digalacturonate <-> 2 D-Galacturonate | cytosol | 3.2.1.67 | 1590_._306_._peg_._3278 | -
rxn01390_c: ATP:L-xylulose 1-phosphotransferase | ATP + L-Lyxulose <-> ADP + H+ + L-Xylulose 1-phosphate | cytosol | 2.7.1.5 | 1590_._306_._peg_._3238 | -
rxn01308_c: L-xylulose 1-phosphate glycolaldehyde-lyase (glycerone-phosphate-forming) | L-Xylulose 1-phosphate <-> Glycerone-phosphate + Glycolaldehyde | cytosol | 4.1.2.19 | 1590_._306_._peg_._2425 or 1590_._306_._peg_._3198 | -
rxn01291_c: L-Arabitol:NADP+ 1-oxidoreductase | NADP + L-Lyxitol <-> NADPH + H+ + L-Arabinose | cytosol | 1.1.1.21 | 1590_._306_._peg_._148 or 1590_._306_._peg_._2625 or 1590_._306_._peg_._3071 | -
rxn01292_c: L-Arabinose aldose-ketose-isomerase | L-Arabinose <-> L-Ribulose | cytosol | 5.3.1.4 | 1590_._306_._peg_._3201 or 1590_._306_._peg_._2208 | -
rxn01763_c: ATP:L-ribulose 5-phosphotransferase | ATP + L-Ribulose <-> ADP + H+ + L-ribulose-5-phosphate | cytosol | 2.7.1.16 | 1590_._306_._peg_._3203 | -
rxn04082_c: L-ribulose-5-phosphate 4-epimerase | L-ribulose-5-phosphate <-> D-Xylulose5-phosphate | cytosol | 5.1.3.4 | 1590_._306_._peg_._3202 | -
rxn02321_c: L-ribulose-5-phosphate 3-epimerase | L-ribulose-5-phosphate <-> L-Xylulose 5-phosphate | cytosol | 5.-.-.-, 5.1.3.1, 5.1.3.22 | 1590_._306_._peg_._3142 or 1590_._306_._peg_._814 | -